One subsystem of C_comes_ATCC27758 (cumbof/muODE), a genome-scale metabolic model of an organism or community that the file does not name: 3 reactions and 1 gene.

reaction | equation | compartment | EC | gene rule | PMID
UDPglucose 4-epimerase | UDP-glucose <-> UDP-galactose | cytosol | 5.1.3.2 | NZ_DS499516_1_130 | -
UDP-N-acetyl-D-glucosamine 4-epimerase | UDP-N-acetylglucosamine <-> UDP-N-acetyl-D-galactosamine | cytosol | 5.1.3.7 | NZ_DS499516_1_130 | -
dTDPglucose 4-epimerase | dTDPglucose <-> dTDP-galactose | cytosol | 5.1.3.2 | NZ_DS499516_1_130 | -

Subsystem: UDP-alpha-D-galactose biosynthesis